# Cardiolipin Biosynthesis CL(12:0/12:0/14:1(9Z)/24:1(9Z)) (PW005918)

Organism: Saccharomyces cerevisiae S288C
Source: YMDB

## Reactions of these enzymes among the pathway's metabolites
1. PA(12:0/12:0) + Hydrogen Ion + Cytidine triphosphate => Pyrophosphate + CDP-DG(12:0/12:0); enzyme: Phosphatidate cytidylyltransferase (CDS1), Phosphatidate cytidylyltransferase, mitochondrial (TAM41)
2. CDP-DG(12:0/12:0) + Glycerol 3-phosphate => PGP(12:0/12:0) + Hydrogen Ion + Cytidine monophosphate; enzyme: CDP-diacylglycerol--glycerol-3-phosphate 3-phosphatidyltransferase (PGS1)
3. PGP(12:0/12:0) + Water => Phosphate + PG(12:0/12:0); enzyme: Phosphatidylglycerophosphatase GEP4, mitochondrial (GEP4)
4. PG(12:0/12:0) + CDP-DG(14:1(9Z)/24:1(9Z)) => Cytidine monophosphate + Hydrogen Ion + CL(12:0/12:0/14:1(9Z)/24:1(9Z)); enzyme: Cardiolipin synthase (CRD1)
5. CL(12:0/12:0/14:1(9Z)/24:1(9Z)) => 1-MLCL(0:0/12:0/12:0/14:1(9Z)); enzyme: Cld1p (N1P9W4)
6. 2-MLCL(12:0/12:0/14:1(9Z)/0:0) => CL(12:0/12:0/14:1(9Z)/24:1(9Z)); enzyme: Taz1p (N1NWI7)

## Proteins
Probable 1-acyl-sn-glycerol-3-phosphate acyltransferase (SLC1, YDL052C, P33333); Glycerol-3-phosphate O-acyltransferase 1 (GPT1, YBL011W, P32784); Glycerol-3-phosphate O-acyltransferase 2 (GPT2, YKR067W, P36148); Lysophospholipid acyltransferase (ALE1, YOR175C, Q08548); CDP-diacylglycerol--glycerol-3-phosphate 3-phosphatidyltransferase (PGS1, YCL004W, P25578); Phosphatidate cytidylyltransferase (CDS1, YBR029C, P38221); Cardiolipin synthase (CRD1, YDL142C, Q07560); Lipase 5 (TGL5, YOR081C, Q12043); Lipase 4 (TGL4, YKR089C, P36165); Phosphatidylglycerophosphatase GEP4, mitochondrial (GEP4, YHR100C, P38812); Taz1p (N1NWI7); Cld1p (N1P9W4); Mitochondrial distribution and morphology protein 35 (MDM35, YKL053C-A, O60200); Mitochondrial distribution and morphology protein 10 (MDM10, YAL010C, P18409); Maintenance of mitochondrial morphology protein 1 (MMM1, YLL006W, P41800); Mitochondrial distribution and morphology protein 34 (MDM34, YGL219C, P53083); Phosphatidate cytidylyltransferase, mitochondrial (TAM41, YGR046W, P53230); Protein UPS1, mitochondrial (UPS1, YLR193C, Q05776); Lysophosphatidic acid:oleoyl-CoA acyltransferase 1 (LOA1, YPR139C, Q06508); Mitochondrial distribution and morphology protein 12 (MDM12, YOL009C, Q92328)

## Metabolites
Coenzyme A; Glycerol 3-phosphate; Pyrophosphate; LPA(16:0/0:0); Cytidine triphosphate; Palmityl-CoA; Dihydroxyacetone phosphate; Cytidine monophosphate; NADPH; NADP; hexadec-2-enoyl-CoA; palmitoyl-CoA; hydron; water; phosphate; PA(16:0/16:1(9Z)); CL(12:0/12:0/14:1(9Z)/24:1(9Z)); 1-MLCL(0:0/12:0/12:0/14:1(9Z)); 2-MLCL(12:0/12:0/14:1(9Z)/0:0); CDP-DG(12:0/12:0); CDP-DG(14:1(9Z)/24:1(9Z)); PA(12:0/12:0); PG(12:0/12:0); Glycerone phosphate; PGP(12:0/12:0)